microbacterium_CSC_031_model annotated_curated (pnnl-predictive-phenomics/concerto): Tyrosine metabolism
Organism: an organism or community that the file does not name
5 reactions.
The model file names no subsystems; reactions are grouped by the subsystem or pathway that their identifiers have in BiGG, VMH, KEGG or MetaCyc, so a group may be only a fragment of its pathway.

1. Homogentisateoxygen 1 2 oxidoreductase  decyclizing (R_HGNTOR), EC 1.13.11.5
   Homogentisate [C_c] + O2 [cytosol] → 4 Maleylacetoacetate [C_c] + H+ [cytosol]

2. Maleylacetoacetate isomerase (R_MACACI), EC 5.2.1.2
   4 Maleylacetoacetate → 4 Fumarylacetoacetate  (C_c)

3. Fumarylacetoacetase (R_FUMAC), EC 3.7.1.2
   4 Fumarylacetoacetate [C_c] + H2O [cytosol] → Acetoacetate [C_c] + Fumarate [C_c] + H+ [cytosol]

4. 2-hydroxyhepta-2,4-diene-1,7-dioate isomerase (R_HHDDI)
   2-Hydroxyhepta-2-4-dienedioate ⇌ 2-Oxohept-3-ene-1,7-dioate  (C_c)

5. 2-oxo-hept-3-ene-1,7-dioate hydratase (R_OHEDH), EC 4.2.1.-
   2-Oxohept-3-ene-1,7-dioate [C_c] + H2O [cytosol] → 2,4-Dihydroxyhept-2-enedioate [C_c]